One subsystem of MegaModel for ASV00012 from 11 GCFs (ModelSEED/ProjectNotebooks), a genome-scale metabolic model of an organism or community that the file does not name: 23 reactions and 34 genes.
The model file names no subsystems; reactions are grouped by the subsystem or pathway that their identifiers have in BiGG, VMH, KEGG or MetaCyc, so a group may be only a fragment of its pathway.

1. 6-phospho-beta-glucosidase, EC 3.2.1.86
   Salicin 6-phosphate + H2O -> 2-(Hydroxymethyl)phenol + D-Glucose 6-phosphate  (cytosol)
   Genes: LLMG_RS03880 or LLMG_RS02245 or LLMG_RS07345 or LLMG_RS01005 or LLMG_RS08735
   MetaNetX MNXR68225

2. Glucose-6-Phosphate Isomerase, EC 5.3.1.9
   D-Glucose 6-phosphate <-> D-Fructose 6-phosphate  (cytosol)
   Genes: 416870.9.2495_27.peg
   MetaNetX MNXR102535

3. beta-D-Glucose 6-phosphate ketol-isomerase, EC 5.3.1.9
   beta-D-glucose 6-phosphate <-> D-Fructose 6-phosphate  (cytosol)
   Genes: LLMG_RS12290
   MetaNetX MNXR82946

4. Phosphofructokinase, EC 2.7.1.11
   ATP + D-Fructose 6-phosphate -> ADP + D-Fructose 1,6-bisphosphate + H+  (cytosol)
   Genes: 416870.9.1149_22.peg
   MetaNetX MNXR102507

5. Fructose-Bisphosphate Aldolase, EC 4.1.2.13
   D-Fructose 1,6-bisphosphate <-> Dihydroxyacetone phosphate + Glyceraldehyde 3-phosphate  (cytosol)
   Genes: 416870.9.2216_5.peg
   Rhea 14732; KEGG R01068; MetaNetX MNXR99459

6. Triose-Phosphate Isomerase, EC 5.3.1.1
   Dihydroxyacetone phosphate <-> Glyceraldehyde 3-phosphate  (cytosol)
   Genes: 416870.9.1463_45.peg
   KEGG R01015; MetaNetX MNXR104918

7. Glyceraldehyde-3-Phosphate Dehydrogenase, EC 1.2.1.12, 1.2.1.59
   Glyceraldehyde 3-phosphate + NAD+ + phosphate <-> 3-Phospho-D-glyceroyl phosphate + H+ + NADH  (cytosol)
   Genes: 416870.9.2583_11.peg or 416870.9.541_11.peg
   Rhea 10303; KEGG R01061; MetaNetX MNXR100040

8. Phosphoglycerate Kinase, EC 2.7.2.3
   3-Phospho-D-glycerate + ATP <-> 3-Phospho-D-glyceroyl phosphate + ADP  (cytosol)
   Genes: 416870.9.255_30.peg
   Rhea 14804; KEGG R01512; MetaNetX MNXR102538

9. Fructose-Bisphosphatase, EC 3.1.3.11
   D-Fructose 1,6-bisphosphate + H2O -> D-Fructose 6-phosphate + phosphate  (cytosol)
   Genes: 416870.9.270_9.peg
   MetaNetX MNXR99465

10. Arbutin 6-phosphate glucohydrolase, EC 3.2.1.86
   Arbutin 6-phosphate + H2O -> beta-D-glucose 6-phosphate + Hydroquinone  (cytosol)
   Genes: LLMG_RS02245 or LLMG_RS07345 or LLMG_RS01005 or LLMG_RS08735 or LLMG_RS03880
   MetaNetX MNXR79708

11. phosphoglucomutase, EC 5.4.2.2
   beta D-Glucose 1-phosphate <-> beta-D-glucose 6-phosphate  (cytosol)
   Genes: LLMG_RS02315
   MetaNetX MNXR6562

12. Enolase, EC 4.2.1.11
   D-Glycerate 2-phosphate <-> H2O + Phosphoenolpyruvate  (cytosol)
   Genes: 416870.9.292_3.peg or 416870.9.293_3.peg or 416870.9.630_3.peg or 416870.9.638_3.peg
   Rhea 10167; KEGG R00658; MetaNetX MNXR97932

13. Pyruvate Kinase, EC 2.7.1.40
   ADP + H+ + Phosphoenolpyruvate -> ATP + Pyruvate  (cytosol)
   Genes: 416870.9.1150_36.peg
   Rhea 18160; KEGG R00200; MetaNetX MNXR103371

14. L-Lactate Dehydrogenase, EC 1.1.1.27
   L-lactate + NAD+ <-> H+ + NADH + Pyruvate  (cytosol)
   Genes: LLMG_RS02010 or LLMG_RS07210 or LLMG_RS02420 or LLMG_RS05690
   Rhea 23447; KEGG R00703; MetaNetX MNXR101040

15. aldose 1-epimerase (glucose), reversible, EC 5.1.3.3
   beta D-glucose <-> D-glucose  (cytosol)
   Genes: LLMG_RS11215
   MetaNetX MNXR93728

16. Hexokinase (D-Glucose:ATP), EC 2.7.1.1, 2.7.1.2
   ATP + D-glucose -> ADP + D-Glucose 6-phosphate + H+  (cytosol)
   Genes: LLMG_RS11535
   Rhea 17828; KEGG R00299; MetaNetX MNXR100612

17. glycogen synthase (ADPGlc), EC 2.4.1.21
   ADP alpha-D-glucoside(2-) -> ADP + Glycogen + H+  (cytosol)
   Genes: LLMG_RS09370
   MetaNetX MNXR80378

18. glycogen phosphorylase
   Glycogen + phosphate -> D-Glucose 1-phosphate  (cytosol)
   Genes: LLMG_RS09365
   MetaNetX MNXR93939

19. glucose-1-phosphate adenylyltransferase, EC 2.7.7.27
   ATP + D-Glucose 1-phosphate + H+ -> ADP alpha-D-glucoside(2-) + Diphosphate  (cytosol)
   Genes: LLMG_RS09380 and LLMG_RS09375
   MetaNetX MNXR33815

20. ATPD-glucose 6-phosphotransferase, EC 2.7.1.1
   ATP + beta D-glucose -> ADP + beta-D-glucose 6-phosphate + H+  (cytosol)
   Genes: LLMG_RS11535
   MetaNetX MNXR5673

21. pyruvate dehydrogenase (dihydrolipoamide dehydrogenase), EC 1.8.1.4
   dihydrolipoamide + NAD+ -> lipoamide + H+ + NADH  (cytosol)
   Genes: LLMG_RS00390 or LLMG_RS11685
   MetaNetX MNXR55548

22. Phosphoglycerate Mutase, EC 5.4.2.1, 5.4.2.11, 5.4.2.12
   D-Glycerate 2-phosphate <-> 3-Phospho-D-glycerate  (cytosol)
   Genes: 416870.9.365_33.peg
   Rhea 15904; KEGG R01518; MetaNetX MNXR102547

23. Thiamin diphosphate carboxylase
   Acetaldehyde + Thiamine diphosphate <-> Hydroxy ethyl Thiamin diphosphate  (cytosol)
   Genes: OUA_RS0106175
   MetaNetX MNXR73687

Subsystem: Glycolysis / Gluconeogenesis